One subsystem of SRR9220797.asm1 (Gibbons-Lab/2021_microbiome_course_data), a genome-scale metabolic model of an organism or community that the file does not name: 20 reactions and 24 genes.
The model file names no subsystems; reactions are grouped by the subsystem or pathway that their identifiers have in BiGG, VMH, KEGG or MetaCyc, so a group may be only a fragment of its pathway.

1. 3-deoxy-D-arabino-heptulosonate 7-phosphate synthetase, EC 2.5.1.54
   D-Erythrose 4-phosphate + H2O + Phosphoenolpyruvate => 2-Dehydro-3-deoxy-D-arabino-heptonate 7-phosphate + Phosphate  (cytosol)
   Genes: k141_28_111 or k141_28_112

2. 3-dehydroquinate synthase, EC 4.2.3.4
   2-Dehydro-3-deoxy-D-arabino-heptonate 7-phosphate => 3-Dehydroquinate + Phosphate  (cytosol)
   Genes: k141_21_263

3. 3-dehydroquinate dehydratase, irreversible, EC 4.2.1.10
   3-Dehydroquinate => 3-Dehydroshikimate + H2O  (cytosol)
   Genes: k141_14_115 or k141_21_262 or k141_21_263

4. Shikimate dehydrogenase, EC 1.1.1.25, 1.1.1.282
   3-Dehydroshikimate + H+ + Nicotinamide adenine dinucleotide phosphate - reduced <=> Nicotinamide adenine dinucleotide phosphate + Shikimate  (cytosol)
   Genes: k141_21_136 or k141_21_263

5. Shikimate kinase, EC 2.7.1.71
   ATP + Shikimate => ADP + H+ + Shikimate 5-phosphate  (cytosol)
   Genes: k141_21_263

6. 3-phosphoshikimate 1-carboxyvinyltransferase, EC 2.5.1.19
   Phosphoenolpyruvate + Shikimate 5-phosphate <=> 5-O-(1-Carboxyvinyl)-3-phosphoshikimate + Phosphate  (cytosol)
   Genes: k141_20_124 or k141_21_263 or k141_21_287

7. Chorismate synthase, EC 4.2.3.5
   5-O-(1-Carboxyvinyl)-3-phosphoshikimate => Chorismate + Phosphate  (cytosol)
   Genes: k141_21_264

8. Anthranilate synthase, EC 4.1.3.27
   Chorismate + L-Glutamine => Anthranilate + L-Glutamate + H+ + Pyruvate  (cytosol)
   Genes: k141_21_80 or k141_25_141 or (k141_20_166 and k141_21_80) or (k141_21_80 and k141_25_141)

9. Anthranilate phosphoribosyltransferase, EC 2.4.2.18
   Anthranilate + 5-Phospho-alpha-D-ribose 1-diphosphate => Diphosphate + N-(5-Phospho-D-ribosyl)anthranilate  (cytosol)
   Genes: k141_20_166 or k141_21_80 or k141_25_141

10. Phosphoribosylanthranilate isomerase (irreversible), EC 5.3.1.24
   N-(5-Phospho-D-ribosyl)anthranilate => 1-(2-Carboxyphenylamino)-1-deoxy-D-ribulose 5-phosphate  (cytosol)
   Genes: k141_20_63 or k141_21_487

11. Indole-3-glycerol-phosphate synthase, EC 4.1.1.48
   1-(2-Carboxyphenylamino)-1-deoxy-D-ribulose 5-phosphate + H+ => C'-(3-Indolyl)-glycerol 3-phosphate + CO2 + H2O  (cytosol)
   Genes: k141_21_81 or k141_25_141

12. Tryptophan synthase (indoleglycerol phosphate), EC 4.2.1.20
   C'-(3-Indolyl)-glycerol 3-phosphate + L-Serine => Glyceraldehyde 3-phosphate + H2O + L-Tryptophan  (cytosol)
   Genes: k141_21_81 or k141_21_82 or (k141_21_81 and k141_21_82)

13. Tryptophan synthase (indoleglycerol phosphate), EC 4.1.2.8, 4.2.1.20
   C'-(3-Indolyl)-glycerol 3-phosphate => Glyceraldehyde 3-phosphate + Indole  (cytosol)
   Genes: k141_21_81 or k141_21_82 or (k141_21_81 and k141_21_82)

14. Tryptophan synthase (indole), EC 4.2.1.122, 4.2.1.20
   Indole + L-Serine => H2O + L-Tryptophan  (cytosol)
   Genes: k141_21_81 or (k141_21_81 and k141_21_82)

15. Phenylalanine transaminase, EC 2.6.1.1, 2.6.1.5, 2.6.1.57, 2.6.1.9
   2-Oxoglutarate + L-Phenylalanine <=> L-Glutamate + Phenylpyruvate  (cytosol)
   Genes: k141_10_12 or k141_20_59 or k141_21_129 or k141_21_504 or k141_28_33 or k141_28_84

16. Tyrosine transaminase, EC 2.6.1.1, 2.6.1.5, 2.6.1.57, 2.6.1.9
   2-Oxoglutarate + L-Tyrosine <=> 3-(4-Hydroxyphenyl)pyruvate + L-Glutamate  (cytosol)
   Genes: k141_10_12 or k141_20_59 or k141_21_129 or k141_21_504 or k141_28_33 or k141_28_84

17. Tyrosine transaminase  irreversible, EC 2.6.1.1, 2.6.1.5, 2.6.1.57, 2.6.1.9
   3-(4-Hydroxyphenyl)pyruvate + L-Glutamate => 2-Oxoglutarate + L-Tyrosine  (cytosol)
   Genes: k141_28_84

18. Chorismate mutase, EC 5.4.99.5
   Chorismate => Prephenate  (cytosol)
   Genes: k141_14_101

19. Prephenate dehydrogenase, EC 1.3.1.12
   Nicotinamide adenine dinucleotide + Prephenate => 3-(4-Hydroxyphenyl)pyruvate + CO2 + Nicotinamide adenine dinucleotide - reduced  (cytosol)
   Genes: k141_14_101 or k141_20_124

20. Prephenate dehydratase, EC 4.2.1.51, 4.2.1.91
   H+ + Prephenate => CO2 + H2O + Phenylpyruvate  (cytosol)
   Genes: k141_20_123

Subsystem: Tyrosine, Tryptophan, and Phenylalanine Metabolism